AGORA2 Streptococcus pneumoniae 357: Thiamine metabolism
Organism: Streptococcus pneumoniae 357
8 reactions and 10 genes.

1. hydroxyethylthiazole kinase (HETZK), EC 2.7.1.50
   4-Methyl-5-(2-hydroxyethyl)-thiazole + ATP → 4-Methyl-5-(2-phosphoethyl)-thiazole + ADP + H+  (cytosol)
   Genes: C944_RS17805 or C944_RS17770

2. thiamine-phosphate diphosphorylase (TMPPP), EC 2.5.1.3
   2-Methyl-4-amino-5-hydroxymethylpyrimidine diphosphate + 4-Methyl-5-(2-phosphoethyl)-thiazole + H+ → Diphosphate + Thiamin monophosphate  (cytosol)
   Genes: C944_RS17800 or C944_RS17765

3. Thiamine-phosphate diphosphorylase (TMPPP_1)
   2-Methyl-4-amino-5-hydroxymethylpyrimidine diphosphate + 4-Methyl-5-[2-(phosphonooxy)ethyl]-1,3-thiazole-2-carboxylate + 2 H+ ⇌ CO2 + Diphosphate + Thiamin monophosphate  (cytosol)
   Genes: 1238422.3.967_5.peg or 1238422.3.974_5.peg

4. hydroxymethylpyrimidine kinase (ATP) (HMPK1), EC 2.7.1.49
   4-Amino-5-hydroxymethyl-2-methylpyrimidine + ATP → 4-Amino-2-methyl-5-phosphomethylpyrimidine + ADP + H+  (cytosol)
   Genes: C944_RS17760

5. phosphomethylpyrimidine kinase (PMPK), EC 2.7.4.7
   4-Amino-2-methyl-5-phosphomethylpyrimidine + ATP → 2-Methyl-4-amino-5-hydroxymethylpyrimidine diphosphate + ADP  (cytosol)
   Genes: 1238422.3.966_18.peg

6. tRNA uracil 4-sulfurtransferase (THII)
   Adenylyl-[ThiS protein] + S-sulfanylcysteine-[IscS protein] + NADPH ⇌ AMP + HS-[IscS protein] + NADP+ + Thiocarboxy-[ThiS protein]  (cytosol)
   Genes: 1238422.3.1678_15.peg

7. thiazole phosphate synthesis (THZPSN)
   ATP + L-cysteine + 1-deoxy-D-xylulose 5-phosphate + L-tyrosine → 4-Hydroxy-benzyl alcohol + 4-Methyl-5-(2-phosphoethyl)-thiazole + L-alanine + AMP + CO2 + H2O + H+ + Diphosphate  (cytosol)
   Genes: unknown genes and C944_RS22445

8. Thiamin Pyrophosphokinase (Ec 2.7.6.2) (TMDPK)
   ATP + Thiamin → AMP + H+ + Thiamine diphosphate  (cytosol)